Metabolic pathways - Sulfurihydrogenibium sp. YO3AOP1 (part 3 of 5)
KEGG pathway sul01100
Organism: Sulfurihydrogenibium sp. YO3AOP1 (Prokaryotes > Bacteria > Aquificota > Sulfurihydrogenibium)
The steps and any description are KEGG's general ones. This genome's genes are matched to them by orthology.

Tetrahydrofolate biosynthesis, GTP => THF (module M00126, partly present):
Step 8: 6-(Hydroxymethyl)-7,8-dihydropterin <=> 6-Hydroxymethyl-7,8-dihydropterin diphosphate. ATP + 6-(Hydroxymethyl)-7,8-dihydropterin <=> AMP + 6-Hydroxymethyl-7,8-dihydropterin diphosphate (R03503, EC 2.7.6.3). Catalysed by 2-amino-4-hydroxy-6-hydroxymethyldihydropteridine diphosphokinase: SYO3AOP1_1187.
Step 9: From the product of step 7: 6-(Hydroxymethyl)-7,8-dihydropterin <=> Dihydropteroate. 6-(Hydroxymethyl)-7,8-dihydropterin + 4-Aminobenzoate <=> Dihydropteroate + H2O (R03066, EC 2.5.1.15). Catalysed by dihydropteroate synthase: SYO3AOP1_0111.
Step 10: From the product of step 8: 6-Hydroxymethyl-7,8-dihydropterin diphosphate <=> Dihydropteroate. 6-Hydroxymethyl-7,8-dihydropterin diphosphate + 4-Aminobenzoate <=> Diphosphate + Dihydropteroate (R03067, EC 2.5.1.15). Catalysed by dihydropteroate synthase: SYO3AOP1_0111.
Step 11: Dihydropteroate <=> Dihydrofolate. ATP + Dihydropteroate + L-Glutamate <=> ADP + Orthophosphate + Dihydrofolate (R02237, EC 6.3.2.12, 6.3.2.17). Catalysed by dihydrofolate synthase / folylpolyglutamate synthase: SYO3AOP1_1510.
Step 12: Dihydrofolate <=> Tetrahydrofolate. Reaction R00936 or R00939. No gene is listed for this step.

Histidine biosynthesis, PRPP => histidine (module M00026, partly present):
Step 1: 5-Phospho-alpha-D-ribose 1-diphosphate <=> 1-(5-Phospho-D-ribosyl)-ATP. 1-(5-Phospho-D-ribosyl)-ATP + Diphosphate <=> ATP + 5-Phospho-alpha-D-ribose 1-diphosphate (R01071, EC 2.4.2.17). Catalysed by ATP phosphoribosyltransferase: SYO3AOP1_0550; ATP phosphoribosyltransferase regulatory subunit: SYO3AOP1_1502.
Step 2: 1-(5-Phospho-D-ribosyl)-ATP <=> Phosphoribosyl-AMP. 1-(5-Phospho-D-ribosyl)-ATP + H2O <=> Phosphoribosyl-AMP + Diphosphate (R04035, EC 3.6.1.31). Catalysed by phosphoribosyl-AMP cyclohydrolase / phosphoribosyl-ATP pyrophosphohydrolase: SYO3AOP1_1236.
Step 3: Phosphoribosyl-AMP <=> 5-(5-Phospho-D-ribosylaminoformimino)-1-(5-phosphoribosyl)-imidazole-4-carboxamide. Phosphoribosyl-AMP + H2O <=> 5-(5-Phospho-D-ribosylaminoformimino)-1-(5-phosphoribosyl)-imidazole-4-carboxamide (R04037, EC 3.5.4.19). Catalysed by phosphoribosyl-AMP cyclohydrolase / phosphoribosyl-ATP pyrophosphohydrolase: SYO3AOP1_1236.
Step 4: 5-(5-Phospho-D-ribosylaminoformimino)-1-(5-phosphoribosyl)-imidazole-4-carboxamide <=> N-(5'-Phospho-D-1'-ribulosylformimino)-5-amino-1-(5''-phospho-D-ribosyl)-4-imidazolecarboxamide (R04640, EC 5.3.1.16). Catalysed by phosphoribosylformimino-5-aminoimidazole carboxamide ribotide isomerase: SYO3AOP1_1665.
Step 5: N-(5'-Phospho-D-1'-ribulosylformimino)-5-amino-1-(5''-phospho-D-ribosyl)-4-imidazolecarboxamide <=> D-erythro-1-(Imidazol-4-yl)glycerol 3-phosphate. N-(5'-Phospho-D-1'-ribulosylformimino)-5-amino-1-(5''-phospho-D-ribosyl)-4-imidazolecarboxamide + L-Glutamine <=> D-erythro-1-(Imidazol-4-yl)glycerol 3-phosphate + 1-(5'-Phosphoribosyl)-5-amino-4-imidazolecarboxamide + L-Glutamate (R04558, EC 4.3.2.10). Catalysed by imidazole glycerol-phosphate synthase subunit HisF: SYO3AOP1_1032; imidazole glycerol-phosphate synthase subunit HisH: SYO3AOP1_0318.
Step 6: D-erythro-1-(Imidazol-4-yl)glycerol 3-phosphate <=> 3-(Imidazol-4-yl)-2-oxopropyl phosphate. D-erythro-1-(Imidazol-4-yl)glycerol 3-phosphate <=> 3-(Imidazol-4-yl)-2-oxopropyl phosphate + H2O (R03457, EC 4.2.1.19). Catalysed by imidazoleglycerol-phosphate dehydratase: SYO3AOP1_1255.
Step 7: 3-(Imidazol-4-yl)-2-oxopropyl phosphate <=> L-Histidinol phosphate. L-Histidinol phosphate + 2-Oxoglutarate <=> 3-(Imidazol-4-yl)-2-oxopropyl phosphate + L-Glutamate (R03243, EC 2.6.1.9). Catalysed by histidinol-phosphate aminotransferase: SYO3AOP1_1771.
Step 8: L-Histidinol phosphate <=> L-Histidinol. Reaction R03013. No gene is listed for this step.
Step 9: L-Histidinol <=> L-Histidinal. L-Histidinol + NAD+ <=> L-Histidinal + NADH + H+ (R03012, EC 1.1.1.23). Catalysed by histidinol dehydrogenase: SYO3AOP1_1125.
Step 10: L-Histidinal <=> L-Histidine. L-Histidinal + H2O + NAD+ <=> L-Histidine + NADH + H+ (R01163, EC 1.1.1.23). Catalysed by histidinol dehydrogenase: SYO3AOP1_1125.

Methionine salvage pathway (module M00034, partly present):
Step 1: L-Methionine <=> S-Adenosyl-L-methionine. Orthophosphate + Diphosphate + S-Adenosyl-L-methionine <=> ATP + L-Methionine + H2O (R00177, EC 2.5.1.6). Catalysed by S-adenosylmethionine synthetase: SYO3AOP1_0095, SYO3AOP1_1276.
Step 2: S-Adenosyl-L-methionine <=> S-Adenosylmethioninamine. S-Adenosyl-L-methionine + H+ <=> S-Adenosylmethioninamine + CO2 (R00178, EC 4.1.1.50). Catalysed by S-adenosylmethionine decarboxylase: SYO3AOP1_0324, SYO3AOP1_0844.
Step 3: S-Adenosylmethioninamine <=> 5'-Methylthioadenosine. S-Adenosylmethioninamine + Putrescine <=> 5'-Methylthioadenosine + Spermidine (R01920, EC 2.5.1.16). Catalysed by spermidine synthase: SYO3AOP1_0155.
Step 4: 5'-Methylthioadenosine <=> 5-Methylthio-D-ribose. Reaction R01401. No gene is listed for this step.
Step 5: 5-Methylthio-D-ribose <=> S-Methyl-5-thio-D-ribose 1-phosphate. Reaction R04143. No gene is listed for this step.
- Alternative to steps 4-5: 5'-Methylthioadenosine <=> S-Methyl-5-thio-D-ribose 1-phosphate. 5'-Methylthioadenosine + Orthophosphate <=> Adenine + S-Methyl-5-thio-D-ribose 1-phosphate (R01402, EC 2.4.2.28). Catalysed by purine-nucleoside/S-methyl-5'-thioadenosine phosphorylase / adenosine deaminase: SYO3AOP1_1452.
Step 6: S-Methyl-5-thio-D-ribose 1-phosphate <=> S-Methyl-5-thio-D-ribulose 1-phosphate (R04420, EC 5.3.1.23). Catalysed by methylthioribose-1-phosphate isomerase: SYO3AOP1_0676.
Step 7: S-Methyl-5-thio-D-ribulose 1-phosphate <=> 2,3-Diketo-5-methylthiopentyl-1-phosphate. S-Methyl-5-thio-D-ribulose 1-phosphate <=> 2,3-Diketo-5-methylthiopentyl-1-phosphate + H2O (R07392, EC 4.2.1.109). Catalysed by methylthioribulose-1-phosphate dehydratase: SYO3AOP1_1268.
Step 8: 2,3-Diketo-5-methylthiopentyl-1-phosphate <=> 2-Hydroxy-3-keto-5-methylthiopentenyl-1-phosphate. Reaction R07393. No gene is listed for this step.
Step 9: 2-Hydroxy-3-keto-5-methylthiopentenyl-1-phosphate <=> 1,2-Dihydroxy-5-(methylthio)pent-1-en-3-one. 2-Hydroxy-3-keto-5-methylthiopentenyl-1-phosphate + H2O <=> 1,2-Dihydroxy-5-(methylthio)pent-1-en-3-one + Orthophosphate (R07394, EC 3.1.3.87). Catalysed by 2-hydroxy-3-keto-5-methylthiopentenyl-1-phosphate phosphatase: SYO3AOP1_0348.
- Alternative to steps 8-9: 2,3-Diketo-5-methylthiopentyl-1-phosphate <=> 1,2-Dihydroxy-5-(methylthio)pent-1-en-3-one. 2,3-Diketo-5-methylthiopentyl-1-phosphate + H2O <=> 1,2-Dihydroxy-5-(methylthio)pent-1-en-3-one + Orthophosphate (R07395, EC 3.1.3.77). Catalysed by enolase-phosphatase E1: SYO3AOP1_0245.
Step 10: 1,2-Dihydroxy-5-(methylthio)pent-1-en-3-one <=> 4-Methylthio-2-oxobutanoic acid. 1,2-Dihydroxy-5-(methylthio)pent-1-en-3-one + Oxygen <=> 4-Methylthio-2-oxobutanoic acid + Formate (R07364, EC 1.13.11.54). Catalysed by 1,2-dihydroxy-3-keto-5-methylthiopentene dioxygenase: SYO3AOP1_1265.
Step 11: 4-Methylthio-2-oxobutanoic acid => L-Methionine. Reaction R07396 or R12507. No gene is listed for this step.

KDO2-lipid A biosynthesis, Raetz pathway, LpxL-LpxM type (module M00060, partly present):
Step 1: UDP-N-acetyl-alpha-D-glucosamine <=> UDP-3-O-(3-hydroxytetradecanoyl)-N-acetylglucosamine. (3R)-3-Hydroxytetradecanoyl-[acyl-carrier protein] + UDP-N-acetyl-alpha-D-glucosamine <=> Acyl-carrier protein + UDP-3-O-(3-hydroxytetradecanoyl)-N-acetylglucosamine (R04567, EC 2.3.1.129). Catalysed by UDP-N-acetylglucosamine acyltransferase: SYO3AOP1_0372.
Step 2: UDP-3-O-(3-hydroxytetradecanoyl)-N-acetylglucosamine <=> UDP-3-O-(3-hydroxytetradecanoyl)-D-glucosamine. UDP-3-O-(3-hydroxytetradecanoyl)-N-acetylglucosamine + H2O <=> UDP-3-O-(3-hydroxytetradecanoyl)-D-glucosamine + Acetate (R04587, EC 3.5.1.108). Catalysed by UDP-3-O-[3-hydroxymyristoyl] N-acetylglucosamine deacetylase: SYO3AOP1_1715.
Step 3: UDP-3-O-(3-hydroxytetradecanoyl)-D-glucosamine <=> UDP-2,3-bis(3-hydroxytetradecanoyl)glucosamine. UDP-3-O-(3-hydroxytetradecanoyl)-D-glucosamine + (3R)-3-Hydroxytetradecanoyl-[acyl-carrier protein] <=> UDP-2,3-bis(3-hydroxytetradecanoyl)glucosamine + Acyl-carrier protein (R04550, EC 2.3.1.191). Catalysed by UDP-3-O-[3-hydroxymyristoyl] glucosamine N-acyltransferase: SYO3AOP1_1571.
Step 4: UDP-2,3-bis(3-hydroxytetradecanoyl)glucosamine <=> Lipid X. UDP-2,3-bis(3-hydroxytetradecanoyl)glucosamine + H2O <=> UMP + Lipid X (R04549, EC 3.6.1.54). Catalysed by UDP-2,3-diacylglucosamine hydrolase: SYO3AOP1_0371.
Step 5: UDP-2,3-bis(3-hydroxytetradecanoyl)glucosamine + Lipid X <=> Lipid A disaccharide. UDP-2,3-bis(3-hydroxytetradecanoyl)glucosamine + Lipid X <=> UDP + Lipid A disaccharide (R04606, EC 2.4.1.182). Catalysed by lipid-A-disaccharide synthase: SYO3AOP1_0140.
Step 6: Lipid A disaccharide <=> 2,3,2'3'-Tetrakis(3-hydroxytetradecanoyl)-D-glucosaminyl-1,6-beta-D-glucosamine 1,4'-bisphosphate. ATP + Lipid A disaccharide <=> ADP + 2,3,2'3'-Tetrakis(3-hydroxytetradecanoyl)-D-glucosaminyl-1,6-beta-D-glucosamine 1,4'-bisphosphate (R04657, EC 2.7.1.130). Catalysed by tetraacyldisaccharide 4'-kinase: SYO3AOP1_0019.
Step 7: 2,3,2'3'-Tetrakis(3-hydroxytetradecanoyl)-D-glucosaminyl-1,6-beta-D-glucosamine 1,4'-bisphosphate <=> 3-Deoxy-D-manno-octulosonyl-lipid IV(A). 2,3,2'3'-Tetrakis(3-hydroxytetradecanoyl)-D-glucosaminyl-1,6-beta-D-glucosamine 1,4'-bisphosphate + CMP-3-deoxy-D-manno-octulosonate <=> 3-Deoxy-D-manno-octulosonyl-lipid IV(A) + CMP (R04658, EC 2.4.99.12). Catalysed by 3-deoxy-D-manno-octulosonic-acid transferase: SYO3AOP1_1467.
Step 8: 3-Deoxy-D-manno-octulosonyl-lipid IV(A) <=> KDO2-lipid IVA. 3-Deoxy-D-manno-octulosonyl-lipid IV(A) + CMP-3-deoxy-D-manno-octulosonate <=> KDO2-lipid IVA + CMP (R05074, EC 2.4.99.13). Catalysed by 3-deoxy-D-manno-octulosonic-acid transferase: SYO3AOP1_1467.
Step 9: KDO2-lipid IVA <=> Lauroyl-KDO2-lipid IV(A). Dodecanoyl-[acyl-carrier protein] + KDO2-lipid IVA <=> Lauroyl-KDO2-lipid IV(A) + Acyl-carrier protein (R05146, EC 2.3.1.241). Catalysed by Kdo2-lipid IVA lauroyltransferase/acyltransferase: SYO3AOP1_0495.
Step 10: Lauroyl-KDO2-lipid IV(A) <=> KDO2-lipid A. Reaction R05075. No gene is listed for this step.

Glycolysis (Embden-Meyerhof pathway), glucose => pyruvate (module M00001, partly present):
Step 1: alpha-D-Glucose <=> alpha-D-Glucose 6-phosphate. Reaction R01786 or R02189 or R09085. No gene is listed for this step.
Step 2: alpha-D-Glucose 6-phosphate <=> D-Fructose 6-phosphate (R13199, EC 5.3.1.9). Catalysed by glucose-6-phosphate isomerase: SYO3AOP1_1561.
Step 3: D-Fructose 6-phosphate <=> D-Fructose 1,6-bisphosphate. ATP + D-Fructose 6-phosphate <=> ADP + D-Fructose 1,6-bisphosphate (R00756, EC 2.7.1.11). Catalysed by 6-phosphofructokinase 1: SYO3AOP1_0397.
Step 4: D-Fructose 1,6-bisphosphate <=> Glycerone phosphate + D-Glyceraldehyde 3-phosphate. Reaction R01068 (SYO3AOP1_0025, SYO3AOP1_0914), as in step 5 of module M00165.
Step 5: Glycerone phosphate <=> D-Glyceraldehyde 3-phosphate. Reaction R01015 (SYO3AOP1_1153), as in step 1 of module M00002.
Step 6: D-Glyceraldehyde 3-phosphate <=> 3-Phospho-D-glyceroyl phosphate. Reaction R01061 (SYO3AOP1_0202), as in step 2 of module M00002.
Step 7: 3-Phospho-D-glyceroyl phosphate <=> 3-Phospho-D-glycerate. Reaction R01512 (SYO3AOP1_0803), as in step 3 of module M00002.
Step 8: 3-Phospho-D-glycerate <=> 2-Phospho-D-glycerate. Reaction R01518 (SYO3AOP1_1152), as in step 4 of module M00002.
Step 9: 2-Phospho-D-glycerate <=> Phosphoenolpyruvate. Reaction R00658 (SYO3AOP1_1042), as in step 5 of module M00002.
Step 10: Phosphoenolpyruvate <=> Pyruvate. Reaction R00200 (SYO3AOP1_0383), as in step 6 of module M00002.

Riboflavin biosynthesis, plants and bacteria, GTP => riboflavin/FMN/FAD (module M00125, partly present):
Step 1: GTP <=> 2,5-Diamino-6-(5-phospho-D-ribosylamino)pyrimidin-4(3H)-one. GTP + 4 H2O <=> Formate + 2,5-Diamino-6-(5-phospho-D-ribosylamino)pyrimidin-4(3H)-one + 2 Orthophosphate (R00425, EC 3.5.4.25). Catalysed by 3,4-dihydroxy 2-butanone 4-phosphate synthase / GTP cyclohydrolase II: SYO3AOP1_1761.
Step 2: 2,5-Diamino-6-(5-phospho-D-ribosylamino)pyrimidin-4(3H)-one <=> 5-Amino-6-(5'-phosphoribosylamino)uracil. 2,5-Diamino-6-(5-phospho-D-ribosylamino)pyrimidin-4(3H)-one + H2O <=> 5-Amino-6-(5'-phosphoribosylamino)uracil + Ammonia (R03459, EC 3.5.4.26). Catalysed by diaminohydroxyphosphoribosylaminopyrimidine deaminase / 5-amino-6-(5-phosphoribosylamino)uracil reductase: SYO3AOP1_0945.
Step 3: 5-Amino-6-(5'-phosphoribosylamino)uracil <=> 5-Amino-6-(5'-phospho-D-ribitylamino)uracil. 5-Amino-6-(5'-phospho-D-ribitylamino)uracil + NADP+ <=> 5-Amino-6-(5'-phosphoribosylamino)uracil + NADPH + H+ (R03458, EC 1.1.1.193). Catalysed by diaminohydroxyphosphoribosylaminopyrimidine deaminase / 5-amino-6-(5-phosphoribosylamino)uracil reductase: SYO3AOP1_0945.
Step 4: 5-Amino-6-(5'-phospho-D-ribitylamino)uracil <=> 5-Amino-6-(1-D-ribitylamino)uracil. Reaction R07280. No gene is listed for this step.
Step 5: New starting compound: D-Ribulose 5-phosphate <=> L-3,4-Dihydroxybutan-2-one 4-phosphate. D-Ribulose 5-phosphate <=> L-3,4-Dihydroxybutan-2-one 4-phosphate + Formate (R07281, EC 4.1.99.12). Catalysed by 3,4-dihydroxy 2-butanone 4-phosphate synthase / GTP cyclohydrolase II: SYO3AOP1_1761.
Step 6: 5-Amino-6-(1-D-ribitylamino)uracil + L-3,4-Dihydroxybutan-2-one 4-phosphate <=> 6,7-Dimethyl-8-(D-ribityl)lumazine. 5-Amino-6-(1-D-ribitylamino)uracil + L-3,4-Dihydroxybutan-2-one 4-phosphate <=> 6,7-Dimethyl-8-(D-ribityl)lumazine + 2 H2O + Orthophosphate (R04457, EC 2.5.1.78). Catalysed by 6,7-dimethyl-8-ribityllumazine synthase: SYO3AOP1_1285.
Step 7: 6,7-Dimethyl-8-(D-ribityl)lumazine <=> Riboflavin. 2 6,7-Dimethyl-8-(D-ribityl)lumazine <=> Riboflavin + 5-Amino-6-(1-D-ribitylamino)uracil (R00066, EC 2.5.1.9). Catalysed by riboflavin synthase: SYO3AOP1_0177.
Step 8: Riboflavin <=> FMN. ATP + Riboflavin <=> ADP + FMN (R00549, EC 2.7.1.26). Catalysed by riboflavin kinase / FMN adenylyltransferase: SYO3AOP1_0363.
Step 9: FMN <=> FAD. ATP + FMN <=> Diphosphate + FAD (R00161, EC 2.7.7.2). Catalysed by riboflavin kinase / FMN adenylyltransferase: SYO3AOP1_0363.

C5 isoprenoid biosynthesis, non-mevalonate pathway (module M00096, partly present):
Step 1: D-Glyceraldehyde 3-phosphate + Pyruvate <=> 1-Deoxy-D-xylulose 5-phosphate. Pyruvate + D-Glyceraldehyde 3-phosphate <=> 1-Deoxy-D-xylulose 5-phosphate + CO2 (R05636, EC 2.2.1.7). Catalysed by 1-deoxy-D-xylulose-5-phosphate synthase: SYO3AOP1_0652.
Step 2: 1-Deoxy-D-xylulose 5-phosphate <=> 2-C-Methyl-D-erythritol 4-phosphate. 2-C-Methyl-D-erythritol 4-phosphate + NADP+ <=> 1-Deoxy-D-xylulose 5-phosphate + NADPH + H+ (R05688, EC 1.1.1.267). Catalysed by 1-deoxy-D-xylulose-5-phosphate reductoisomerase: SYO3AOP1_0479.
Step 3: 2-C-Methyl-D-erythritol 4-phosphate <=> 4-(Cytidine 5'-diphospho)-2-C-methyl-D-erythritol. 2-C-Methyl-D-erythritol 4-phosphate + CTP <=> 4-(Cytidine 5'-diphospho)-2-C-methyl-D-erythritol + Diphosphate (R05633, EC 2.7.7.60). Catalysed by 2-C-methyl-D-erythritol 4-phosphate cytidylyltransferase: SYO3AOP1_0708.
Step 4: 4-(Cytidine 5'-diphospho)-2-C-methyl-D-erythritol <=> 2-Phospho-4-(cytidine 5'-diphospho)-2-C-methyl-D-erythritol. 4-(Cytidine 5'-diphospho)-2-C-methyl-D-erythritol + ATP <=> 2-Phospho-4-(cytidine 5'-diphospho)-2-C-methyl-D-erythritol + ADP (R05634, EC 2.7.1.148). Catalysed by 4-diphosphocytidyl-2-C-methyl-D-erythritol kinase: SYO3AOP1_0238.
Step 5: 2-Phospho-4-(cytidine 5'-diphospho)-2-C-methyl-D-erythritol <=> 2-C-Methyl-D-erythritol 2,4-cyclodiphosphate. 2-Phospho-4-(cytidine 5'-diphospho)-2-C-methyl-D-erythritol <=> 2-C-Methyl-D-erythritol 2,4-cyclodiphosphate + CMP (R05637, EC 4.6.1.12). Catalysed by 2-C-methyl-D-erythritol 2,4-cyclodiphosphate synthase: SYO3AOP1_1107.
Step 6: 2-C-Methyl-D-erythritol 2,4-cyclodiphosphate <=> 1-Hydroxy-2-methyl-2-butenyl 4-diphosphate. 2-C-Methyl-D-erythritol 2,4-cyclodiphosphate + 2 Reduced ferredoxin <=> 1-Hydroxy-2-methyl-2-butenyl 4-diphosphate + H2O + 2 Oxidized ferredoxin (R08689, EC 1.17.7.1). Catalysed by (E)-4-hydroxy-3-methylbut-2-enyl-diphosphate synthase: SYO3AOP1_0412. Alternatively: 1-Hydroxy-2-methyl-2-butenyl 4-diphosphate + H2O + Oxidized flavodoxin <=> 2-C-Methyl-D-erythritol 2,4-cyclodiphosphate + Reduced flavodoxin (R10859, EC 1.17.7.3). Catalysed by (E)-4-hydroxy-3-methylbut-2-enyl-diphosphate synthase: SYO3AOP1_0412.
Step 7: 1-Hydroxy-2-methyl-2-butenyl 4-diphosphate <=> Isopentenyl diphosphate. 1-Hydroxy-2-methyl-2-butenyl 4-diphosphate + 2 Reduced ferredoxin + 2 H+ <=> Isopentenyl diphosphate + 2 Oxidized ferredoxin + H2O (R05884, EC 1.17.7.4). Catalysed by 4-hydroxy-3-methylbut-2-en-1-yl diphosphate reductase: SYO3AOP1_1148.
Step 8: Isopentenyl diphosphate <=> Dimethylallyl diphosphate. Reaction R01123. No gene is listed for this step.

Siroheme biosynthesis, glutamyl-tRNA => siroheme (module M00846, partly present):
Step 1: L-Glutamyl-tRNA(Glu) <=> (S)-4-Amino-5-oxopentanoate. Reaction R04109 (SYO3AOP1_0208), as in step 2 of module M00121.
Step 2: (S)-4-Amino-5-oxopentanoate <=> 5-Aminolevulinate. Reaction R02272 (SYO3AOP1_1432), as in step 3 of module M00121.
Step 3: 5-Aminolevulinate <=> Porphobilinogen. Reaction R00036 (SYO3AOP1_1495), as in step 4 of module M00121.
Step 4: Porphobilinogen <=> Hydroxymethylbilane. Reaction R00084 (SYO3AOP1_0690), as in step 5 of module M00121.
Step 5: Hydroxymethylbilane <=> Uroporphyrinogen III. Reaction R03165 (SYO3AOP1_0052, SYO3AOP1_0185), as in step 6 of module M00121.
Step 6: Uroporphyrinogen III <=> Precorrin 2. 2 S-Adenosyl-L-methionine + Uroporphyrinogen III <=> 2 S-Adenosyl-L-homocysteine + Precorrin 2 (R03194, EC 2.1.1.107). Catalysed by uroporphyrin-III C-methyltransferase: SYO3AOP1_0051, SYO3AOP1_0457.
Step 7: Precorrin 2 <=> Sirohydrochlorin. Precorrin 2 + NAD+ <=> Sirohydrochlorin + NADH + H+ (R03947, EC 1.3.1.76). Catalysed by precorrin-2 dehydrogenase: SYO3AOP1_0049, SYO3AOP1_0464.
Step 8: Sirohydrochlorin <=> Siroheme. Reaction R02864. No gene is listed for this step.

De novo pyrimidine biosynthesis, glutamine (+ PRPP) => UMP (module M00051, partly present):
Step 1: L-Glutamine <=> Carbamoyl phosphate. 2 ATP + L-Glutamine + HCO3- + H2O <=> 2 ADP + Orthophosphate + L-Glutamate + Carbamoyl phosphate (R00575, EC 6.3.5.5). Catalysed by carbamoyl-phosphate synthase large subunit: SYO3AOP1_0243, SYO3AOP1_0583; carbamoyl-phosphate synthase small subunit: SYO3AOP1_1361.
Step 2: Carbamoyl phosphate <=> N-Carbamoyl-L-aspartate. Carbamoyl phosphate + L-Aspartate <=> Orthophosphate + N-Carbamoyl-L-aspartate (R01397, EC 2.1.3.2). Catalysed by aspartate carbamoyltransferase catalytic subunit: SYO3AOP1_0541.
Step 3: N-Carbamoyl-L-aspartate <=> (S)-Dihydroorotate. (S)-Dihydroorotate + H2O <=> N-Carbamoyl-L-aspartate (R01993, EC 3.5.2.3). Catalysed by dihydroorotase: SYO3AOP1_1320.
Step 4: (S)-Dihydroorotate <=> Orotate. (S)-Dihydroorotate + NAD+ <=> Orotate + H+ + NADH (R01869, EC 1.3.1.14). Catalysed by dihydroorotate dehydrogenase electron transfer subunit: SYO3AOP1_1239; dihydroorotate dehydrogenase (NAD+) catalytic subunit: SYO3AOP1_0163.
Step 5: Orotate + 5-Phospho-alpha-D-ribose 1-diphosphate <=> Orotidine 5'-phosphate. Orotidine 5'-phosphate + Diphosphate <=> Orotate + 5-Phospho-alpha-D-ribose 1-diphosphate (R01870, EC 2.4.2.10). Catalysed by orotate phosphoribosyltransferase: SYO3AOP1_1456.
Step 6: Orotidine 5'-phosphate <=> UMP. Orotidine 5'-phosphate <=> UMP + CO2 (R00965, EC 4.1.1.23). Catalysed by orotidine-5'-phosphate decarboxylase: SYO3AOP1_1724.

Thiamine biosynthesis, prokaryotes, AIR (+ DXP/glycine) => TMP/TPP (module M00895, partly present):
Step 1: Sulfur-carrier protein <=> Adenylyl-[sulfur-carrier protein]. Reaction R07459. No gene is listed for this step.
Step 2: Adenylyl-[sulfur-carrier protein] <=> Thiocarboxy-[sulfur-carrier protein]. Reaction R07461. No gene is listed for this step.
Step 3: New starting compound: Glycine <=> Iminoglycine. Glycine + Oxygen <=> Iminoglycine + Hydrogen peroxide (R07463, EC 1.4.3.19). Catalysed by glycine oxidase: SYO3AOP1_0750.
Step 4: 1-Deoxy-D-xylulose 5-phosphate + Iminoglycine + Thiocarboxy-[sulfur-carrier protein] <=> 2-[(2R,5Z)-2-Carboxy-4-methylthiazol-5(2H)-ylidene]ethyl phosphate. 1-Deoxy-D-xylulose 5-phosphate + Iminoglycine + Thiocarboxy-[sulfur-carrier protein] <=> 2-[(2R,5Z)-2-Carboxy-4-methylthiazol-5(2H)-ylidene]ethyl phosphate + Sulfur-carrier protein + 2 H2O (R10247, EC 2.8.1.10). Catalysed by thiazole synthase: SYO3AOP1_0852.
Step 5: 2-[(2R,5Z)-2-Carboxy-4-methylthiazol-5(2H)-ylidene]ethyl phosphate <=> 2-(2-Carboxy-4-methylthiazol-5-yl)ethyl phosphate. Reaction R09977. No gene is listed for this step.
Step 6: New starting compound: Aminoimidazole ribotide <=> 4-Amino-2-methyl-5-(phosphooxymethyl)pyrimidine. Aminoimidazole ribotide + S-Adenosyl-L-methionine <=> 4-Amino-2-methyl-5-(phosphooxymethyl)pyrimidine + 5'-Deoxyadenosine + L-Methionine + Formate + CO (R03472, EC 4.1.99.17). Catalysed by phosphomethylpyrimidine synthase: SYO3AOP1_1278.
Step 7: 4-Amino-2-methyl-5-(phosphooxymethyl)pyrimidine <=> 4-Amino-5-hydroxymethyl-2-methylpyrimidine diphosphate. ATP + 4-Amino-2-methyl-5-(phosphooxymethyl)pyrimidine <=> ADP + 4-Amino-5-hydroxymethyl-2-methylpyrimidine diphosphate (R04509, EC 2.7.4.7). Catalysed by hydroxymethylpyrimidine/phosphomethylpyrimidine kinase: SYO3AOP1_0706.
Step 8: 4-Amino-5-hydroxymethyl-2-methylpyrimidine diphosphate + 2-(2-Carboxy-4-methylthiazol-5-yl)ethyl phosphate <=> Thiamin monophosphate. 4-Amino-5-hydroxymethyl-2-methylpyrimidine diphosphate + 2-(2-Carboxy-4-methylthiazol-5-yl)ethyl phosphate <=> Thiamin monophosphate + Diphosphate + CO2 (R10712, EC 2.5.1.3). Catalysed by thiamine-phosphate pyrophosphorylase: SYO3AOP1_0005, SYO3AOP1_0370.
Step 9: Thiamin monophosphate <=> Thiamin diphosphate. ATP + Thiamin monophosphate <=> ADP + Thiamin diphosphate (R00617, EC 2.7.4.16). Catalysed by thiamine-monophosphate kinase: SYO3AOP1_0085.

UDP-MurNAc biosynthesis, Fru-6P => UDP-MurNAc (module M00995, partly present):
Step 1: D-Fructose 6-phosphate <=> D-Glucosamine 6-phosphate. L-Glutamine + D-Fructose 6-phosphate <=> L-Glutamate + D-Glucosamine 6-phosphate (R00768, EC 2.6.1.16). Catalysed by glutamine---fructose-6-phosphate transaminase (isomerizing): SYO3AOP1_1676.
Step 2: D-Glucosamine 6-phosphate <=> alpha-D-Glucosamine 1-phosphate. Reaction R02060. No gene is listed for this step.
Step 3: alpha-D-Glucosamine 1-phosphate <=> N-Acetyl-alpha-D-glucosamine 1-phosphate. Acetyl-CoA + alpha-D-Glucosamine 1-phosphate <=> CoA + N-Acetyl-alpha-D-glucosamine 1-phosphate (R05332, EC 2.3.1.157). Catalysed by bifunctional UDP-N-acetylglucosamine pyrophosphorylase / glucosamine-1-phosphate N-acetyltransferase: SYO3AOP1_0549.
Step 4: N-Acetyl-alpha-D-glucosamine 1-phosphate <=> UDP-N-acetyl-alpha-D-glucosamine. UTP + N-Acetyl-alpha-D-glucosamine 1-phosphate <=> Diphosphate + UDP-N-acetyl-alpha-D-glucosamine (R00416, EC 2.7.7.23). Catalysed by bifunctional UDP-N-acetylglucosamine pyrophosphorylase / glucosamine-1-phosphate N-acetyltransferase: SYO3AOP1_0549.
Step 5: UDP-N-acetyl-alpha-D-glucosamine <=> UDP-N-acetyl-3-(1-carboxyvinyl)-D-glucosamine. Phosphoenolpyruvate + UDP-N-acetyl-alpha-D-glucosamine <=> UDP-N-acetyl-3-(1-carboxyvinyl)-D-glucosamine + Orthophosphate (R00660, EC 2.5.1.7). Catalysed by UDP-N-acetylglucosamine 1-carboxyvinyltransferase: SYO3AOP1_0165.
Step 6: UDP-N-acetyl-3-(1-carboxyvinyl)-D-glucosamine <=> UDP-N-acetylmuramate. UDP-N-acetylmuramate + NAD+ <=> UDP-N-acetyl-3-(1-carboxyvinyl)-D-glucosamine + NADH + H+ (R03191, EC 1.3.1.98). Catalysed by UDP-N-acetylmuramate dehydrogenase: SYO3AOP1_0419. Alternatively: UDP-N-acetylmuramate + NADP+ <=> UDP-N-acetyl-3-(1-carboxyvinyl)-D-glucosamine + NADPH + H+ (R03192, EC 1.3.1.98). Catalysed by UDP-N-acetylmuramate dehydrogenase: SYO3AOP1_0419.

Shikimate pathway, phosphoenolpyruvate + erythrose-4P => chorismate (module M00022, partly present):
Step 1: Phosphoenolpyruvate + D-Erythrose 4-phosphate <=> 2-Dehydro-3-deoxy-D-arabino-heptonate 7-phosphate. Reaction R01826. No gene is listed for this step.
Step 2: 2-Dehydro-3-deoxy-D-arabino-heptonate 7-phosphate <=> 3-Dehydroquinate. Reaction R03083. No gene is listed for this step.
Step 3: 3-Dehydroquinate <=> 3-Dehydroshikimate. 3-Dehydroquinate <=> 3-Dehydroshikimate + H2O (R03084, EC 4.2.1.10). Catalysed by 3-dehydroquinate dehydratase I: SYO3AOP1_1460.
Step 4: 3-Dehydroshikimate <=> Shikimate. Shikimate + NADP+ <=> 3-Dehydroshikimate + NADPH + H+ (R02413, EC 1.1.1.25). Catalysed by shikimate dehydrogenase: SYO3AOP1_1303.
Step 5: Shikimate <=> Shikimate 3-phosphate. ATP + Shikimate <=> ADP + Shikimate 3-phosphate (R02412, EC 2.7.1.71). Catalysed by shikimate kinase: SYO3AOP1_0528.
Step 6: Shikimate 3-phosphate <=> 5-O-(1-Carboxyvinyl)-3-phosphoshikimate. Phosphoenolpyruvate + Shikimate 3-phosphate <=> Orthophosphate + 5-O-(1-Carboxyvinyl)-3-phosphoshikimate (R03460, EC 2.5.1.19). Catalysed by 3-phosphoshikimate 1-carboxyvinyltransferase: SYO3AOP1_0004.
Step 7: 5-O-(1-Carboxyvinyl)-3-phosphoshikimate <=> Chorismate. 5-O-(1-Carboxyvinyl)-3-phosphoshikimate <=> Chorismate + Orthophosphate (R01714, EC 4.2.3.5). Catalysed by chorismate synthase: SYO3AOP1_1754.

Denitrification, nitrate => nitrogen (module M00529, partly present):
Step 1: Nitrate <=> Nitrite. Reaction R00798 (SYO3AOP1_0438, SYO3AOP1_0441), as in step 1 of module M00531.
- Alternative to step 1: Nitrate <=> Nitrite. 2 Ferrocytochrome + Nitrate <=> 2 Ferricytochrome + Nitrite + H2O (R03071, EC 1.9.6.1). Catalysed by nitrate reductase (cytochrome): SYO3AOP1_0438.
Step 2: Nitrite <=> Nitric oxide. Nitric oxide + H2O + Ferricytochrome c <=> Nitrite + Ferrocytochrome c + H+ (R00783, EC 1.7.2.1). Catalysed by nitrite reductase (NO-forming) / hydroxylamine reductase: SYO3AOP1_0462. Alternatively: Nitric oxide + H2O + Oxidized azurin <=> Nitrite + Reduced azurin + H+ (R00785, EC 1.7.2.1). Catalysed by nitrite reductase (NO-forming) / hydroxylamine reductase: SYO3AOP1_0462.
Step 3: Nitric oxide <=> Nitrous oxide. 2 Nitric oxide + 2 Ferrocytochrome c + 2 H+ <=> Nitrous oxide + 2 Ferricytochrome c + H2O (R00294, EC 1.7.2.5). Catalysed by nitric oxide reductase subunit B: SYO3AOP1_0472.
Step 4: Nitrous oxide <=> Nitrogen. Reaction R02804. No gene is listed for this step.

Pyrimidine deoxyribonucleotide biosynthesis, UDP => dTTP (module M00938, partly present):
Step 1: UDP <=> dUDP. Reaction R02018 (SYO3AOP1_0436, SYO3AOP1_0437), as in step 7 of module M00053.
Step 2: dUDP <=> dUTP. Reaction R02331 (SYO3AOP1_0074), as in step 8 of module M00053.
Step 3: dUTP <=> dUMP. Reaction R02100. No gene is listed for this step.
Step 4: dUMP <=> dTMP. 5,10-Methylenetetrahydrofolate + dUMP + NADPH + H+ <=> Tetrahydrofolate + dTMP + NADP+ (R06613, EC 2.1.1.148). Catalysed by thymidylate synthase (FAD): SYO3AOP1_0919.
Step 5: dTMP <=> dTDP. ATP + dTMP <=> ADP + dTDP (R02094, EC 2.7.4.9). Catalysed by dTMP kinase: SYO3AOP1_0400.
Step 6: dTDP <=> dTTP. ATP + dTDP <=> ADP + dTTP (R02093, EC 2.7.4.6). Catalysed by nucleoside-diphosphate kinase: SYO3AOP1_0074.

Adenine ribonucleotide degradation, AMP => Urate (module M00958, partly present):
Step 1: AMP <=> IMP. Reaction R00181. No gene is listed for this step.
Step 2: IMP <=> Inosine. IMP + H2O <=> Inosine + Orthophosphate (R01126, EC 3.1.3.5). Catalysed by 5'/3'-nucleotidase: SYO3AOP1_1245.
Step 3: From the substrate of step 1: AMP <=> Adenosine. AMP + H2O <=> Adenosine + Orthophosphate (R00183, EC 3.1.3.5). Catalysed by 5'/3'-nucleotidase: SYO3AOP1_1245.
Step 4: Adenosine <=> Inosine. Adenosine + H2O <=> Inosine + Ammonia (R01560, EC 3.5.4.4). Catalysed by purine-nucleoside/S-methyl-5'-thioadenosine phosphorylase / adenosine deaminase: SYO3AOP1_1452.
Step 5: Inosine <=> Hypoxanthine. Inosine + Orthophosphate <=> Hypoxanthine + alpha-D-Ribose 1-phosphate (R01863, EC 2.4.2.1). Catalysed by purine-nucleoside/S-methyl-5'-thioadenosine phosphorylase / adenosine deaminase: SYO3AOP1_1452.
Step 6: Hypoxanthine <=> Xanthine. Reaction R01768 or R01769. No gene is listed for this step.
Step 7: Xanthine <=> Urate. Reaction R02103 or R02107. No gene is listed for this step.

GDP-D-Rha4N biosynthesis, Fru-6P => GDP-D-Rha4N (module M01006, partly present):
Step 1: D-Fructose 6-phosphate <=> D-Mannose 6-phosphate. Reaction R00772. No gene is listed for this step.
Step 2: D-Mannose 6-phosphate <=> D-Mannose 1-phosphate (R01818, EC 5.4.2.8). Catalysed by mannose-1-phosphate guanylyltransferase / phosphomannomutase: SYO3AOP1_1001.
Step 3: D-Mannose 1-phosphate <=> GDP-mannose. GTP + D-Mannose 1-phosphate <=> Diphosphate + GDP-mannose (R00885, EC 2.7.7.13). Catalysed by mannose-1-phosphate guanylyltransferase / phosphomannomutase: SYO3AOP1_1001.
Step 4: GDP-mannose <=> GDP-4-dehydro-6-deoxy-D-mannose. Reaction R00888 (SYO3AOP1_1407), as in step 1 of module M01016.
Step 5: GDP-4-dehydro-6-deoxy-D-mannose <=> GDP-4-amino-4,6-dideoxy-alpha-D-mannose. GDP-4-amino-4,6-dideoxy-alpha-D-mannose + 2-Oxoglutarate <=> GDP-4-dehydro-6-deoxy-D-mannose + L-Glutamate (R10460, EC 2.6.1.102). Catalysed by perosamine synthetase: SYO3AOP1_1283.

Tyrosine biosynthesis, chorismate => HPP => tyrosine (module M00025, partly present):
Step 1: Chorismate <=> Prephenate (R01715, EC 5.4.99.5). Catalysed by chorismate mutase / prephenate dehydratase: SYO3AOP1_0801.
Step 2: Prephenate <=> 3-(4-Hydroxyphenyl)pyruvate. Prephenate + NAD+ <=> 3-(4-Hydroxyphenyl)pyruvate + CO2 + NADH + H+ (R01728, EC 1.3.1.12). Catalysed by prephenate dehydrogenase: SYO3AOP1_1358.
Step 3: 3-(4-Hydroxyphenyl)pyruvate <=> L-Tyrosine. L-Tyrosine + 2-Oxoglutarate <=> 3-(4-Hydroxyphenyl)pyruvate + L-Glutamate (R00734, EC 2.6.1.1, 2.6.1.9). Catalysed by aspartate aminotransferase: SYO3AOP1_0388; histidinol-phosphate aminotransferase: SYO3AOP1_1771.

C10-C20 isoprenoid biosynthesis, bacteria (module M00364, partly present):
Step 1: Dimethylallyl diphosphate + Isopentenyl diphosphate <=> Geranyl diphosphate. Dimethylallyl diphosphate + Isopentenyl diphosphate <=> Diphosphate + Geranyl diphosphate (R01658, EC 2.5.1.1). Catalysed by geranylgeranyl diphosphate synthase, type II: SYO3AOP1_0841.
Step 2: Geranyl diphosphate + Isopentenyl diphosphate <=> trans,trans-Farnesyl diphosphate. Geranyl diphosphate + Isopentenyl diphosphate <=> Diphosphate + trans,trans-Farnesyl diphosphate (R02003, EC 2.5.1.10). Catalysed by geranylgeranyl diphosphate synthase, type II: SYO3AOP1_0841.
Step 3: trans,trans-Farnesyl diphosphate + Isopentenyl diphosphate <=> Geranylgeranyl diphosphate. trans,trans-Farnesyl diphosphate + Isopentenyl diphosphate <=> Diphosphate + Geranylgeranyl diphosphate (R02061, EC 2.5.1.29). Catalysed by geranylgeranyl diphosphate synthase, type II: SYO3AOP1_0841.
